Pyrimidine metabolism in an organism or community that the file does not name
Subsystem of tarmodel (hongzhonglu/AlphaGEM), a genome-scale metabolic model of an organism or community that the file does not name. It holds 54 reactions and 24 genes.

- 2 ATP + bicarbonate + H2O + L-glutamine => 2 ADP + carbamoyl phosphate + 2 H+ + L-glutamate + phosphate in the cytosol. carbamoyl-phosphate synthase (glutamine-hydrolysing) (EC 2.1.3.2, 6.3.5.5), encoded by A0A1D8PTD1 and Q5A8A6 and Q5AML6.
- carbamoyl phosphate + L-aspartate => H+ + N-carbamoyl-L-aspartate + phosphate in the cytosol. aspartate carbamoyltransferase (EC 2.1.3.2, 6.3.5.5), encoded by A0A1D8PTD1.
- (S)-dihydroorotate + H2O <=> H+ + N-carbamoyl-L-aspartate in the cytosol. dihydroorotase (EC 3.5.2.3), encoded by Q5A1L8. PMID 2897615.
- dCMP + H+ + H2O <=> ammonium + dUMP in the cytosol. dCMP deaminase (EC 3.5.4.12), encoded by A0A1D8PFW6.
- 5,10-methylenetetrahydrofolate + dUMP => dihydrofolic acid + dTMP in the cytosol. thymidylate synthase (EC 2.1.1.45), encoded by P12461.
- ATP + dTMP => ADP + dTDP in the cytosol. dTMP kinase (EC 2.7.4.9), encoded by Q59TV7.
- ATP + dTDP => ADP + dTTP in the cytosol. nucleoside diphosphate kinase (EC 2.7.4.6), encoded by Q5AG68.
- dTMP + H2O => phosphate + thymidine in the cytosol. 5'-nucleotidase (dTMP), encoded by Q5A1X9.
- ATP + thymidine => ADP + dTMP + H+ in the cytosol. thymidine kinase (ATP:thymidine), no gene assigned.
- ATP + dUMP => ADP + dUDP in the cytosol. uridylate kinase (dUMP) (EC 2.7.4.14), encoded by Q59KZ3.
- ATP + dUDP <=> ADP + dUTP in the cytosol. nucleoside diphosphate kinase (EC 2.7.4.6), encoded by Q5AG68.
- dUTP + H2O => diphosphate + dUMP + H+ in the cytosol. dUTP diphosphatase (EC 3.6.1.23), encoded by Q59N80 or P0CY19.
- dUMP + H2O => 2'-deoxyuridine + phosphate in the cytosol. 5'-nucleotidase (dUMP), no gene assigned.
- 2'-deoxyuridine + ATP => ADP + dUMP + H+ in the cytosol. deoxyuridine kinase (ATP:deoxyuridine), no gene assigned.
- (S)-dihydroorotate + fumarate => orotate + succinate in the cytosol. dihydoorotic acid dehydrogenase (EC 1.3.98.1), encoded by Q874I4. PMID 1409592.
- diphosphate + orotidine 5'-(dihydrogen phosphate) <=> orotate + PRPP in the cytosol. orotate phosphoribosyltransferase (EC 2.4.2.10), encoded by A0A1D8PS11.
- PRPP + uracil => diphosphate + UMP in the cytosol. uracil phosphoribosyltransferase (EC 2.4.2.9), encoded by Q59QT3.
- ATP + UMP => ADP + UDP in the cytosol. UMP kinase (EC 2.7.4.14), encoded by Q59KZ3.
- H2O + UDP => H+ + phosphate + UMP in the cytosol. nucleoside diphosphatase (EC 3.6.1.5), encoded by Q5A1A4. PMID 10409709.
- H2O + UDP => H+ + phosphate + UMP in the Golgi apparatus. nucleoside diphosphatase (EC 3.6.1.42), encoded by Q8TGH6.
- ATP + UDP => ADP + UTP in the cytosol. nucleoside-diphosphate kinase (ATP:UDP) (EC 2.7.4.6), encoded by Q5AG68.
- ATP + H2O + L-glutamine + UTP => ADP + CTP + 2 H+ + L-glutamate + phosphate in the cytosol. CTP synthase (glutamine) (EC 6.3.4.2), encoded by unknown gene.
- CTP + H2O => CDP + H+ + phosphate in the cytosol. nucleoside triphosphatase (EC 3.6.1.5), encoded by Q5A1A4.
- CDP + H2O => CMP + H+ + phosphate in the cytosol. nucleoside diphosphatase (EC 3.6.1.5), encoded by Q5A1A4.
- ATP + CDP => ADP + CTP in the cytosol. nucleoside diphosphate kinase (EC 2.7.4.6), encoded by Q5AG68.
- CTP + H+ + TRX1 => dCTP + H2O + TRX1 disulphide in the cytosol. ribonucleoside-triphosphate reductase (CTP), encoded by A0A1D8PU69. alternative MetaNetX ID MNXR137378 (PR #220) | model.S(601,742) curated (PR #222)
- dCTP + H+ + H2O => ammonium + dUTP in the cytosol. dCTP deaminase (EC 3.5.4.12), encoded by A0A1D8PFW6.
- CDP + H+ + TRX1 => dCDP + H2O + TRX1 disulphide in the cytosol. ribonucleotide reductase (EC 1.17.4.1), encoded by unknown gene. alternative MetaNetX ID MNXR137339 (PR #220) | model.S(601,747) curated (PR #222)
- ATP + dCDP => ADP + dCTP in the cytosol. nucleoside diphosphate kinase (EC 2.7.4.6), encoded by Q5AG68.
- ATP + dCMP <=> ADP + dCDP in the cytosol. cytidylate kinase (dCMP), encoded by Q59KZ3.
- ammonium + ATP + UTP => ADP + CTP + 2 H+ + phosphate in the cytosol. CTP synthase (NH3) (EC 6.3.4.2), encoded by unknown gene.
- H2O + UTP => H+ + phosphate + UDP in the cytosol. nucleoside triphosphatase (EC 3.6.1.5), encoded by Q5A1A4. PMID 10409709.
- H+ + UTP + TRX1 => dUTP + H2O + TRX1 disulphide in the cytosol. ribonucleoside-triphosphate reductase (UTP), encoded by A0A1D8PU69. alternative MetaNetX ID MNXR137379 (PR #220) | model.S(601,744) curated (PR #222)
- H+ + orotidine 5'-(dihydrogen phosphate) => CO2 + UMP in the cytosol. orotidine-5'-phosphate decarboxylase (EC 4.1.1.23), encoded by P13649.
- CDP + H+ + TRX1 => dCDP + H2O + TRX1 disulphide in the nucleus. ribonucleotide reductase (EC 1.17.4.1), encoded by unknown gene. alternative MetaNetX ID MNXR137339 (PR #220) | model.S(607,748) curated (PR #222)
- ATP + UMP => ADP + UDP in the nucleus. UMP kinase (EC 2.7.4.14), encoded by Q59KZ3.
- ATP + dUMP => ADP + dUDP in the nucleus. uridylate kinase (dUMP) (EC 2.7.4.14), encoded by Q59KZ3.
- dCMP + H2O => deoxycytidine + phosphate in the cytosol. 5'-nucleotidase (dCMP), encoded by Q5A1X9.
- deoxycytidine + H+ + H2O => 2'-deoxyuridine + ammonium in the cytosol. deoxycytidine deaminase (EC 3.5.4.5), encoded by A0A1D8PMQ1.
- CMP + H2O => cytosine + ribose-5-phosphate in the cytosol. CMP nucleosidase, no gene assigned.
- cytosine + H+ + H2O => ammonium + uracil in the cytosol. cytosine deaminase (EC 3.5.4.1), encoded by P78594.
- ribose-5-phosphate + uracil <=> H2O + pseudouridine 5'-phosphate in the cytosol. yUMP synthetase (EC 5.4.99.-, 5.4.99.25, 5.4.99.44, 5.4.99.45), encoded by unknown gene.
- phosphate + uridine <=> alpha-D-ribose 1-phosphate(2-) + uracil in the cytosol. pyrimidine-nucleoside phosphorylase (uracil), no gene assigned.
- ATP + CMP => ADP + CDP in the cytosol. cytidylate kinase (CMP), encoded by Q59KZ3.
- H2O + uridine 2'-phosphate => phosphate + uridine in the cytosol. alkaline phosphatase (EC 3.1.3.-), no gene assigned. added after the Biolog update (PR #149); rhea:37355;uridine 2'-phosphate_P Source
- ATP + uridine => ADP + H+ + UMP in the cytosol. uridine kinase (ATP:uridine) (EC 2.7.1.48), encoded by Q5A9Z7 or Q5ANN6.
- GTP + uridine => GDP + H+ + UMP in the cytosol. uridine kinase (GTP:uridine) (EC 2.7.1.48), encoded by Q5A9Z7 or Q5ANN6.
- H2O + uridine => D-ribose + uracil in the cytosol. uridine hydrolase (EC 3.2.2.3), encoded by A0A1D8PI06. PMID 23670538.
- H2O + 3'-UMP => phosphate + uridine in the cytosol. Uridine 3'-monophosphate phosphohydrolase (EC 3.1.3.6), no gene assigned. added after the Biolog update (PR #149); rhea:27890;3'-UMP_P Source
- H2O + cytidine 2'-phosphate => cytidine + phosphate in the cytosol. alkaline phosphatase (EC 3.1.3.-), no gene assigned. added after the Biolog update (PR #149); rhea:37351;cytidine 2'-phosphate_P Source
- cytidine + H+ + H2O => ammonium + uridine in the cytosol. cytidine deaminase (EC 3.5.4.5), encoded by A0A1D8PMQ1.
- cytidine + GTP => CMP + GDP + H+ in the cytosol. cytidine kinase (GTP) (EC 2.7.1.48), encoded by Q5ANN6.
- H2O + thymidine 3'-monophosphate => phosphate + thymidine in the cytosol. deoxynucleotide 3'-phosphatase (EC 3.1.3.34), no gene assigned. added after the Biolog update (PR #149); rhea:37247;thymidine 3'-monophosphate_P Source
- H2O + thymidine 5'-monophosphate => phosphate + thymidine in the cytosol. nucleotide-specific phosphatase (thymidine 5'-monophosphate), no gene assigned. added after the Biolog update (PR #149); thymidine 5'-monophosphate_P Source

Genes: A0A1D8PTD1, Q5A8A6, Q5AML6, A0A1D8PMQ1, Q5ANN6, P78594, A0A1D8PFW6, Q5A1L8, Q59TV7, Q59N80, P0CY19, Q874I4, Q5A1A4, Q8TGH6, Q5AG68, A0A1D8PS11, P13649, A0A1D8PU69, P12461, Q59KZ3, Q59QT3, Q5A9Z7, Q5A1X9, A0A1D8PI06